Chlorocyclohexane and chlorobenzene degradation in Helcococcus kunzii
Subsystem of 40091.23 (emmamglass/Bacterial_Pathogens_GENRE_Database), a genome-scale metabolic model of Helcococcus kunzii. It holds 5 reactions and 2 genes.
The model file names no subsystems; reactions are grouped by the subsystem or pathway that their identifiers have in BiGG, VMH, KEGG or MetaCyc, so a group may be only a fragment of its pathway.
The model names genes by KEGG entries, such as dia:Dtpsy_1592. These are probably homologs, not this organism's own genes.

- 1,3,4,6-Tetrachloro-1,4-cyclohexadiene + H2O ⇌ H+ + Cl- + 2,4,5-Trichloro-2,5-cyclohexadiene-1-ol in the cytosol. 1,3,4,6-Tetrachloro-1,4-cyclohexadiene chlorohydrolase (EC 3.8.1.5), encoded by dia:Dtpsy_1592.
- 2,4,5-Trichloro-2,5-cyclohexadiene-1-ol + H2O ⇌ Cl- + 2,5-Dichloro-2,5-cyclohexadiene-1,4-diol + H+ in the cytosol. LINB2-RXN (EC 3.8.1.5), encoded by dia:Dtpsy_1592.
- beta-BHC + H2O ⇌ beta-2,3,4,5,6-Pentachlorocyclohexanol + H+ + Cl- in the cytosol. beta-hexachlorocyclohexane halidohydrolase (EC 3.8.1.5), encoded by dia:Dtpsy_1592.
- H2O + beta-2,3,4,5,6-Pentachlorocyclohexanol ⇌ beta-2,3,5,6-Tetrachloro-1,4-cyclohexanediol + H+ + Cl- in the cytosol. beta-2,3,4,5,6-Pentachlorocyclohexanol halidohydrolase (EC 3.8.1.5), encoded by dia:Dtpsy_1592.
- 4-Chlorocatechol + O2 → 5-Chloro-2-hydroxymuconic semialdehyde + H+ in the cytosol. rxn03706 (EC 1.13.11.2), encoded by marr:BKP56_12390.

Genes: dia:Dtpsy_1592, marr:BKP56_12390